P1_D9 (Mvgnu/glyclact): ATP-driven transport
Organism: an organism or community that the file does not name
11 reactions and 3 genes.
The model file names no subsystems; reactions are grouped by the subsystem or pathway that their identifiers have in BiGG, VMH, KEGG or MetaCyc, so a group may be only a fragment of its pathway.

- L-Arginine [extracellular space] + ATP [cytosol] + H2O [cytosol] => ADP [cytosol] + L-Arginine [cytosol] + H+ [cytosol] + Phosphate [cytosol]. L-arginine transport via ABC system (EC 3.6.3.21), encoded by CLLMHNFB_02705.
- L-Asparagine [extracellular space] + ATP [cytosol] + H2O [cytosol] => ADP [cytosol] + L-Asparagine [cytosol] + H+ [cytosol] + Phosphate [cytosol]. L-asparagine transport via ABC system, encoded by CLLMHNFB_02705.
- ATP [cytosol] + Glycine [extracellular space] + H2O [cytosol] => ADP [cytosol] + Glycine [cytosol] + H+ [cytosol] + Phosphate [cytosol]. Glycine transport via ABC system, encoded by CLLMHNFB_02705.
- ATP [cytosol] + H2O [cytosol] + L-Lysine [extracellular space] => ADP [cytosol] + H+ [cytosol] + L-Lysine [cytosol] + Phosphate [cytosol]. L-lysine transport via ABC system (EC 3.6.3.21), encoded by CLLMHNFB_02705.
- ATP [cytosol] + H2O [cytosol] + Sodium [extracellular space] => ADP [cytosol] + H+ [cytosol] + Sodium [cytosol] + Phosphate [cytosol]. NAabc, encoded by CLLMHNFB_00169.
- ATP [cytosol] + H2O [cytosol] + L-Phenylalanine [extracellular space] => ADP [cytosol] + H+ [cytosol] + L-Phenylalanine [cytosol] + Phosphate [cytosol]. PHEabc, encoded by CLLMHNFB_02705.
- ATP [cytosol] + H2O [cytosol] + Phosphonate [extracellular space] => ADP [cytosol] + H+ [cytosol] + Phosphate [cytosol] + Phosphonate [cytosol]. PPATabc, encoded by CLLMHNFB_04638.
- ATP [cytosol] + H2O [cytosol] + L-Serine [extracellular space] => ADP [cytosol] + H+ [cytosol] + Phosphate [cytosol] + L-Serine [cytosol]. L-serine transport via ABC system, encoded by CLLMHNFB_02705.
- ATP [cytosol] + H2O [cytosol] + L-Threonine [extracellular space] => ADP [cytosol] + H+ [cytosol] + Phosphate [cytosol] + L-Threonine [cytosol]. L-threonine transport via ABC system, encoded by CLLMHNFB_02705.
- ATP [cytosol] + H2O [cytosol] + L-Tryptophan [extracellular space] => ADP [cytosol] + H+ [cytosol] + Phosphate [cytosol] + L-Tryptophan [cytosol]. TRPabc, encoded by CLLMHNFB_02705.
- ATP [cytosol] + H2O [cytosol] + L-Tyrosine [extracellular space] => ADP [cytosol] + H+ [cytosol] + Phosphate [cytosol] + L-Tyrosine [cytosol]. TYRabc, encoded by CLLMHNFB_02705.

Genes: CLLMHNFB_02705, CLLMHNFB_00169, CLLMHNFB_04638